One subsystem of 89014.75 (emmamglass/ProbioticsAndWomensHealth), a genome-scale metabolic model of Blautia luti: 21 reactions and 29 genes.
The model file names no subsystems; reactions are grouped by the subsystem or pathway that their identifiers have in BiGG, VMH, KEGG or MetaCyc, so a group may be only a fragment of its pathway.
Gene identifiers with a prefix, such as apm:HIMB5_00002710, appear to be sequence matches in KEGG and can belong to other species.

1. Creatine amidinohydrolase, EC 3.5.3.3
   Creatine + H2O => Urea + Sarcosine  (cytosol)
   Genes: apm:HIMB5_00002710 or rop:ROP_15090

2. L-O-Phosphoserine phosphohydrolase, EC 3.1.3.3
   phosphoserine + H2O => L-Serine + Phosphate  (cytosol)
   Genes: vdn:NCTC11831_01035 or fpl:Ferp_0598 or rix:RO1_22950

3. 5,10-Methylenetetrahydrofolate:glycine hydroxymethyltransferase, EC 2.1.2.1
   L-Serine + Tetrahydrofolate <=> Glycine + 5-10-Methylenetetrahydrofolate + H2O  (cytosol)
   Genes: emt:CPZ25_004365 or bpro:PMF13cell1_01759

4. Rxn0-5234.M.Chlamyexp.L-Allo-Threonine, EC 4.1.2.48, 4.1.2.49, 4.1.2.5
   L-Allothreonine <=> Glycine + Acetaldehyde  (cytosol)
   Genes: bprs:CK3_09390

5. Threonine Aldolase, EC 4.1.2.5
   L-Threonine <=> Glycine + Acetaldehyde  (cytosol)
   Genes: bprs:CK3_09390

6. Tryptophan Synthase, EC 4.2.1.20
   L-Serine + Indoleglycerol phosphate <=> H2O + L-Tryptophan + Glyceraldehyde3-phosphate  (cytosol)
   Genes: rum:CK1_37610 or rum:CK1_37600

7. L-Serine Ammonia-Lyase, EC 4.2.1.13, 4.3.1.17, 4.3.1.19
   L-Serine => NH3 + Pyruvate  (cytosol)
   Genes: rum:CK1_11850 or rob:CK5_31890 or rum:CK1_37460

8. Cdp-Diacylglycerol:L-Serine 3-Phosphatidyltransferase, EC 2.7.8.8
   L-Serine + CDP-diacylglycerol <=> CMP + H+ + ps_BS  (cytosol)
   Genes: csci:HDCHBGLK_00173

9. Phosphoglycerate Dehydrogenase, EC 1.1.1.95
   3-Phosphoglycerate + NAD <=> 3-Phosphonooxypyruvate + NADH + H+  (cytosol)
   Genes: blab:EYS05_01125 or capr:EQM14_13695

10. 3Php Transaminase, EC 2.6.1.52
   2-Oxoglutarate + phosphoserine <=> L-Glutamate + 3-Phosphonooxypyruvate  (cytosol)
   Genes: rob:CK5_23590

11. Homoserine Dehydrogenase, EC 1.1.1.3
   L-Homoserine + NAD <=> NADH + H+ + L-Aspartate4-semialdehyde  (cytosol)
   Genes: rob:CK5_07110 or rob:CK5_15810

12. Aspartate-Semialdehyde Dehydrogenase, EC 1.2.1.11
   4-Phospho-L-aspartate + NADPH + H+ <=> L-Aspartate4-semialdehyde + NADP + Phosphate  (cytosol)
   Genes: rum:CK1_17870 or kci:CKCE_0405

13. Homoserine Dehydrogenase, EC 1.1.1.3
   NADP + L-Homoserine <=> NADPH + H+ + L-Aspartate4-semialdehyde  (cytosol)
   Genes: rob:CK5_07110 or rob:CK5_15810

14. D-Serine Ammonia-Lyase, EC 4.3.1.18
   D-Serine => NH3 + Pyruvate  (cytosol)
   Genes: ekb:BFV64_00115

15. R09800, EC 3.5.4.44
   Ectoine + H2O <=> (2S)-2-acetamido-4-aminobutanoate  (cytosol)
   Genes: pde:Pden_0287 or chel:AL346_21850

16. N2-acetyl-L-2,4-diaminobutanoate amidohydrolase, EC 3.5.1.-, 3.5.1.125
   (2S)-2-acetamido-4-aminobutanoate + H2O <=> Acetate + L-2,4-Diaminobutyrate  (cytosol)
   Genes: bprs:CK3_07620

17. L-2,4-diaminobutyrate acetyltransferase, EC 2.3.1.178
   L-2,4-Diaminobutyrate + Acetyl-CoA => N-gamma-Acetyldiaminobutyrate + CoA + H+  (cytosol)
   Genes: pmad:BAY61_28365

18. Aspartate Kinase, EC 2.7.2.4
   ATP + L-Aspartate <=> ADP + 4-Phospho-L-aspartate  (cytosol)
   Genes: rob:CK5_15820 or rob:CK5_09820

19. ATP:L-homoserine O-phosphotransferase, EC 2.7.1.39
   ATP + L-Homoserine => ADP + H+ + O-Phospho-L-homoserine  (cytosol)
   Genes: rix:RO1_22950

20. O-Phospho-L-homoserine phospho-lyase (adding water), EC 4.2.3.1, 4.2.99.2
   O-Phospho-L-homoserine + H2O => Phosphate + L-Threonine  (cytosol)
   Genes: blab:EYS05_16900

21. L-serine dehydratase, EC 4.3.1.19
   L-Threonine => NH3 + 2-Oxobutyrate  (cytosol)
   Genes: rum:CK1_11850

Genes: apm:HIMB5_00002710, rop:ROP_15090, vdn:NCTC11831_01035, fpl:Ferp_0598, rix:RO1_22950, emt:CPZ25_004365, bpro:PMF13cell1_01759, rum:CK1_17870, kci:CKCE_0405, blab:EYS05_01125, capr:EQM14_13695, rob:CK5_07110, rob:CK5_15810, rum:CK1_37610, rum:CK1_37600, rum:CK1_11850, rob:CK5_31890, rum:CK1_37460, rob:CK5_23590, blab:EYS05_16900, pmad:BAY61_28365, ekb:BFV64_00115, bprs:CK3_07620, csci:HDCHBGLK_00173, pde:Pden_0287, chel:AL346_21850, rob:CK5_15820, rob:CK5_09820, bprs:CK3_09390

Subsystem: Glycine, serine and threonine metabolism